One subsystem of Path2Models BMID000000140721, a genome-scale metabolic model of Shigella flexneri serotype 5b (strain 8401): 4 reactions and 4 genes.
The model assigns no subsystems; reactions are grouped by the KEGG pathway of their KEGG reaction, so a group may be only a fragment of its pathway. Arrows are two-way because the pipeline did not curate directions.

1. Glutathione: 15-HPETE oxidoreductase, EC 1.11.1.9
   15(S)-HPETE(1-) + 2 glutathione <=> glutathione disulfide(2-) + H2O + 15(S)-HETE(1-)  (intracellular)
   Genes: SFV_1513

2. Glutathione: 5-HPETE oxidoreductase, EC 1.11.1.9
   2 glutathione + 5(S)-HPTE <=> glutathione disulfide(2-) + H2O + 5-hydroxy-6E,8Z,11Z,14Z-icosatetraenoate  (intracellular)
   Genes: SFV_1513

3. Phosphatidylcholine 2-acylhydrolase, EC 3.1.1.4
   arachidonate + 1-acylglycerophosphocholine <=> a 1,2-diacyl-sn-glycero-3-phosphocholine + H2O  (intracellular)
   Genes: SFV_3677

4. (5-Glutamyl)-peptide:amino-acid 5-glutamyltransferase, EC 2.3.2.2
   H(+) + an L-amino acid + leukotriene C4 <=> 5-L-glutamyl amino acid + leukotriene D4  (intracellular)
   Genes: SFV_3450 or MetaCyc_GHZM_3446_MONOMER

Genes: SFV_1513, SFV_3677, SFV_3450, MetaCyc_GHZM_3446_MONOMER

Subsystem: Arachidonic acid metabolism